One subsystem of The Consensus Genome-Scale Metabolic Model of Yeast (hongzhonglu/AlphaGEM), a genome-scale metabolic model of Saccharomyces cerevisiae S288C: 273 reactions.

Boundary reactions, extracellular, leaves the system: (1->3)-beta-D-glucan; (R)-carnitine; (R)-lactate; (R)-mevalonate; (R)-pantothenate; (R,R)-2,3-butanediol; (S)-3-methyl-2-oxopentanoate; (S)-lactate; (S)-malate; 1-(sn-glycero-3-phospho)-1D-myo-inositol; 1-acylglycerophosphocholine; 2'-deoxyadenosine; 2'-deoxyguanosine; 2'-deoxyinosine; 2'-deoxyuridine; 2-isopropylmalate; 2-methylbutanal; 2-methylbutanol; 2-methylbutyl acetate; 2-oxoglutarate; 2-phenylethanol; 3-methylbutanal; 4-aminobenzoate; 5-aminolevulinate; 5-formyltetrahydrofolic acid; 7,8-diaminononanoate; 8-amino-7-oxononanoate; 9H-xanthine; acetaldehyde; acetate; adenine; adenosine 3',5'-bismonophosphate; adenosine; allantoate; allantoin; trehalose; alpha-D-glucosamine 6-phosphate; biotin; carbon dioxide; choline; citrate; cytidine; cytosine; D-arabinose; D-fructose; D-galactose; D-galacturonate; D-glucitol; D-mannose; D-ribose; D-xylose; decanoate; deoxycytidine; dTTP; episterol; ergosterol; ethanol; ethanolamine; ethyl acetate; fecosterol; FMN; folate; formate; fumarate; gamma-aminobutyrate; glutathione disulfide; glutathione; glycerol; L-glycine; glycolaldehyde; glyoxylate; guanine; guanosine; hexadecanal; hypoxanthine; indol-3-ylacetaldehyde; inosine; isoamyl acetate; isoamylol; isobutanol; isobutyl acetate; isobutyraldehyde; L-alanine; L-arabinitol; L-arabinose; L-arginine; L-asparagine; L-aspartate; L-cysteine; L-glucitol; L-glutamate; L-glutamine; L-histidine; L-homoserine; L-isoleucine; L-leucine; L-lysine; L-methionine; L-phenylalanine; L-proline; L-serine; L-sorbose; L-threonine; L-tryptophan; L-tyrosine; L-valine; lanosterol; laurate; maltose; myo-inositol; N,N'-diformyldityrosine; nicotinate; NMN; octanoate; ornithine; oxaloacetate; palmitate; palmitoleate; pectin; phenethyl acetate; phenylacetaldehyde; putrescine; pyridoxine; pyruvate; riboflavin; S-adenosyl-L-methionine; S-methyl-L-methionine; sn-glycero-3-phosphocholine; spermidine; spermine; stearate; succinate; sucrose; sulphite; taurine; TDP; thiamine; TMP; thymidine; tryptophol; uracil; urea; uridine; xanthosine; xylitol; zymosterol; 14-demethyllanosterol; ergosta-5,7,22,24(28)-tetraen-3beta-ol; butyrate; hexanoate.

Boundary reactions, extracellular, leaves the system: oleate; myristate; raffinose; melibiose; cysteamine; methanol; Ala-Gly; 3-oxalomalate(3-); 6-O-alpha-D-glucopyranosyl-D-fructofuranose; 5-dehydro-D-gluconate; D-tagatose; turanose; D-glucose 6-phosphate; alpha-maltotriose; D-glucose 1-phosphate; methyl alpha-D-glucopyranoside; D-Glucosamine; glycerone; Ala-Gln; Ala-Leu; Gly-Gln; Ala-His; Gly-Asn; Ala-Glu; Gly-Met; Ala-Asp; Gly-Glu; Ala-Thr; Met-Ala; L-citrulline; 2-aminobutanoate; choline phosphate; glycerol 1-phosphate; 2-phospho-D-glyceric acid; GMP; 3-phospho-serine; O-phosphonatooxy-D-serine(2-); diphosphate; triphosphate; phosphoenolpyruvate; N(omega)-phospho-L-arginine; carbamoyl phosphate; O-phosphoethanolamine; cysteamine S-phosphate; guanosine 2'-monophosphate; glycerol 2-phosphate(2-); 3'-GMP; 2-phosphoglycolate; 6-phospho-D-gluconate; D-mannose 6-phosphate; 2',3'-cyclic GMP; O(4)-phospho-L-tyrosine; O-phospho-L-threonine; 3-phosphonato-D-glycerate(3-); adenosine 2'-phosphate; 3'-AMP; 2',3'-cyclic AMP; D-mannose 1-phosphate; AMP; N(alpha)-acetyl-L-methionine; L-Methionine S-oxide; 3-sulfino-L-alanine; N-acetyl-L-cysteine; L-cysteate; 2-hydroxyethane-1-sulfonate; acetoacetate; N-acetyl-L-glutamate; UMP; CMP; thymidine 5'-monophosphate; thymidine 3'-monophosphate; cytidine 2'-phosphate; uridine 2'-phosphate; 3'-UMP; 2',3'-cyclic CMP; 2',3'-cyclic UMP; ethyl hexanoate; ethyl octanoate; ethyl butanoate; hexyl acetate; ethyl decanoate; propanal; propanol; methional; methionol; (4-hydroxyphenyl)acetaldehyde; tyrosol; tyrosyl acetate; methionyl acetate; propyl acetate; ethyl propionate; hydrogen sulfide; alkanesulfonate; taurocholate; ethyl (2S)-lactate; ethyl (2R)-lactate; diethyl succinate; monoethyl succinate; ethyl benzoate; ethyl pyruvate; benzyl acetate; ethyl isobutyrate; ethyl 2-methylbutyrate.

Boundary reactions, extracellular, both ways: ammonium; D-glucose; H+; iron(2+); oxygen; phosphate; potassium; sodium; sulphate; H2O; chloride; Cu2(+); Mn(2+); Zn(2+); Mg(2+); Ca(2+).

Boundary reactions, extracellular, closed by default: bicarbonate.

Boundary reactions, cytoplasm, leaves the system: Biomass: total.

Boundary reactions, cytoplasm, closed by default: lipid backbone; lipid chain.

Subsystem: Exchange reaction